capsaicin biosynthesis in Phenylobacterium zucineum
Subsystem of Phenylobacterium-zucineum (paromita98/RECONSTRUCTION-OF-GENOME-SCALE-METABOLIC-MODEL), a genome-scale metabolic model of Phenylobacterium zucineum. It holds 33 reactions and 2 genes.

reaction | equation | compartment | EC | gene rule | PMID
rxn00873_c0: Butanoate:CoA ligase (AMP-forming) | ATP + CoA + Butyrate → H+ + AMP + PPi + Butyryl-CoA | cytosol | 6.2.1.2, 6.2.1.3 | NC_011144_1_2306862_2308418 or NC_011144_1_2389180_2390715 | -
rxn00947_c0: Palmitate:CoA ligase (AMP-forming) | ATP + CoA + Palmitate → H+ + AMP + PPi + Palmitoyl-CoA | cytosol | 6.2.1.2, 6.2.1.3 | NC_011144_1_2306862_2308418 or NC_011144_1_2389180_2390715 | -
rxn05247_c0: FACOAL140(ISO) | ATP + CoA + fa1 → AMP + PPi + fa1coa | cytosol | 6.2.1.2, 6.2.1.3 | NC_011144_1_2306862_2308418 or NC_011144_1_2389180_2390715 | -
rxn05248_c0: FACOAL150(anteiso) | ATP + CoA + fa4 → AMP + PPi + fa4coa | cytosol | 6.2.1.2, 6.2.1.3 | NC_011144_1_2306862_2308418 or NC_011144_1_2389180_2390715 | -
rxn05249_c0: FACOAL150(ISO) | ATP + CoA + fa3 → AMP + PPi + fa3coa | cytosol | 6.2.1.2, 6.2.1.3 | NC_011144_1_2306862_2308418 or NC_011144_1_2389180_2390715 | -
rxn05250_c0: FACOAL160(ISO) | ATP + CoA + fa6 → AMP + PPi + fa6coa | cytosol | 6.2.1.2, 6.2.1.3 | NC_011144_1_2306862_2308418 or NC_011144_1_2389180_2390715 | -
rxn05251_c0: FACOAL170(anteiso) | ATP + CoA + fa12 → AMP + PPi + fa12coa | cytosol | 6.2.1.2, 6.2.1.3 | NC_011144_1_2306862_2308418 or NC_011144_1_2389180_2390715 | -
rxn05252_c0: FACOAL170(ISO) | ATP + CoA + fa11 → AMP + PPi + fa11coa | cytosol | 6.2.1.2, 6.2.1.3 | NC_011144_1_2306862_2308418 or NC_011144_1_2389180_2390715 | -
rxn05736_c0: acyl-coenzyme A ligase | ATP + CoA + Myristic acid → H+ + AMP + PPi + Myristoyl-CoA | cytosol | 6.2.1.2, 6.2.1.3 | NC_011144_1_2306862_2308418 or NC_011144_1_2389180_2390715 | -
rxn08448_c0: fatty-acid-CoA ligase (decanoate transport via vectoral Co-A coupling) | ATP [cytosol] + CoA [cytosol] + H+ [extracellular space] + Decanoate [extracellular space] → 2 H+ [cytosol] + AMP [cytosol] + PPi [cytosol] + Decanoyl-CoA [cytosol] | several | 6.2.1.2, 6.2.1.3 | NC_011144_1_2306862_2308418 or NC_011144_1_2389180_2390715 | -
rxn08449_c0: fatty-acid-CoA ligase (dodecanoate transport via vectoral Co-A coupling) | ATP [cytosol] + CoA [cytosol] + H+ [extracellular space] + ddca [extracellular space] → 2 H+ [cytosol] + AMP [cytosol] + PPi [cytosol] + Lauroyl-CoA [cytosol] | several | 6.2.1.2, 6.2.1.3 | NC_011144_1_2306862_2308418 or NC_011144_1_2389180_2390715 | -
rxn08450_c0: fatty-acid-CoA ligase (tetradecanoate transport via vectoral Co-A coupling) | ATP [cytosol] + CoA [cytosol] + H+ [extracellular space] + Myristic acid [extracellular space] → 2 H+ [cytosol] + AMP [cytosol] + PPi [cytosol] + Myristoyl-CoA [cytosol] | several | 6.2.1.2, 6.2.1.3 | NC_011144_1_2306862_2308418 or NC_011144_1_2389180_2390715 | -
rxn08451_c0: fatty-acid-CoA ligase (tetradecenoate transport via vectoral Co-A coupling) | ATP [cytosol] + CoA [cytosol] + H+ [extracellular space] + tetradecenoate [extracellular space] → H+ [cytosol] + AMP [cytosol] + PPi [cytosol] + Tetradecenoyl-CoA [cytosol] | several | 6.2.1.2, 6.2.1.3 | NC_011144_1_2306862_2308418 or NC_011144_1_2389180_2390715 | -
rxn08452_c0: fatty-acid-CoA ligase (hexadecanoate transport via vectoral Co-A coupling) | ATP [cytosol] + CoA [cytosol] + H+ [extracellular space] + Palmitate [extracellular space] → 2 H+ [cytosol] + AMP [cytosol] + PPi [cytosol] + Palmitoyl-CoA [cytosol] | several | 6.2.1.2, 6.2.1.3 | NC_011144_1_2306862_2308418 or NC_011144_1_2389180_2390715 | -
rxn08453_c0: fatty-acid-CoA ligase (hexadecenoate transport via vectoral Co-A coupling) | ATP [cytosol] + CoA [cytosol] + H+ [extracellular space] + hexadecenoate [extracellular space] → H+ [cytosol] + AMP [cytosol] + PPi [cytosol] + Hexadecenoyl-CoA [cytosol] | several | 6.2.1.2, 6.2.1.3 | NC_011144_1_2306862_2308418 or NC_011144_1_2389180_2390715 | -
rxn08454_c0: fatty-acid-CoA ligase (octadecanoate transport via vectoral Co-A coupling) | ATP [cytosol] + CoA [cytosol] + H+ [extracellular space] + ocdca [extracellular space] → 2 H+ [cytosol] + AMP [cytosol] + PPi [cytosol] + strcoa [cytosol] | several | 6.2.1.2, 6.2.1.3 | NC_011144_1_2306862_2308418 or NC_011144_1_2389180_2390715 | -
rxn08455_c0: fatty-acid-CoA ligase (octadecenoate transport via vectoral Co-A coupling) | ATP [cytosol] + CoA [cytosol] + H+ [extracellular space] + octadecenoate [extracellular space] → H+ [cytosol] + AMP [cytosol] + PPi [cytosol] + Octadecenoyl-CoA [cytosol] | several | 6.2.1.2, 6.2.1.3 | NC_011144_1_2306862_2308418 or NC_011144_1_2389180_2390715 | -
rxn08456_c0: fatty-acid-CoA ligase (hexanoate transport via vectoral Co-A coupling) | ATP [cytosol] + CoA [cytosol] + H+ [extracellular space] + Hexanoate [extracellular space] → 2 H+ [cytosol] + AMP [cytosol] + PPi [cytosol] + Hexanoyl-CoA [cytosol] | several | 6.2.1.2, 6.2.1.3 | NC_011144_1_2306862_2308418 or NC_011144_1_2389180_2390715 | -
rxn08457_c0: fatty-acid-CoA ligase (octanoate transport via vectoral Co-A coupling) | ATP [cytosol] + CoA [cytosol] + H+ [extracellular space] + octanoate [extracellular space] → 2 H+ [cytosol] + AMP [cytosol] + PPi [cytosol] + Octanoyl-CoA [cytosol] | several | 6.2.1.2, 6.2.1.3 | NC_011144_1_2306862_2308418 or NC_011144_1_2389180_2390715 | -
rxn09444_c0: octanoyl-CoA ligase | ATP + CoA + octanoate → H+ + AMP + PPi + Octanoyl-CoA | cytosol | 6.2.1.2, 6.2.1.3 | NC_011144_1_2306862_2308418 or NC_011144_1_2389180_2390715 | -
rxn09447_c0: fatty-acid--CoA ligase (octadecynoate) | ATP + CoA + octadecynoate → AMP + PPi + Octadecynoyl-CoA | cytosol | 6.2.1.2, 6.2.1.3 | NC_011144_1_2306862_2308418 or NC_011144_1_2389180_2390715 | -
rxn09449_c0: acyl-coenzyme A ligase | ATP + CoA + ocdca → H+ + AMP + PPi + strcoa | cytosol | 6.2.1.2, 6.2.1.3 | NC_011144_1_2306862_2308418 or NC_011144_1_2389180_2390715 | -
rxn09452_c0: acyl-coenzyme A ligase | ATP + CoA + ddca → H+ + AMP + PPi + Lauroyl-CoA | cytosol | 6.2.1.2, 6.2.1.3 | NC_011144_1_2306862_2308418 or NC_011144_1_2389180_2390715 | -
rxn09453_c0: fatty-acid--CoA ligase (decanoate), peroxisomal | ATP + CoA + Decanoate → H+ + AMP + PPi + Decanoyl-CoA | cytosol | 6.2.1.2, 6.2.1.3 | NC_011144_1_2306862_2308418 or NC_011144_1_2389180_2390715 | -
rxn10019_c0: fatty-acid--CoA ligase (Iso-C16:1) | ATP + CoA + Fatty acid (Iso-C16:1) ⇌ H+ + AMP + PPi + Iso-C16:1 CoA | cytosol | 6.2.1.2, 6.2.1.3 | NC_011144_1_2306862_2308418 or NC_011144_1_2389180_2390715 | -
rxn10020_c0: fatty-acid--CoA ligase (anteiso-C17:1) | ATP + CoA + Fatty acid (Anteiso-C17:1) ⇌ H+ + AMP + PPi + Anteiso-C17:1 CoA | cytosol | 6.2.1.2, 6.2.1.3 | NC_011144_1_2306862_2308418 or NC_011144_1_2389180_2390715 | -
rxn10021_c0: fatty-acid--CoA ligase (Iso-C17:1) | ATP + CoA + Fatty acid (Iso-C17:1) ⇌ H+ + AMP + PPi + Iso-C17:1 CoA | cytosol | 6.2.1.2, 6.2.1.3 | NC_011144_1_2306862_2308418 or NC_011144_1_2389180_2390715 | -
rxn10404_c0: fatty-acid--CoA ligase (Iso-C14:0) | ATP + CoA + fa1 → AMP + PPi + Iso-C14:0 CoA | cytosol | 6.2.1.2, 6.2.1.3 | NC_011144_1_2306862_2308418 or NC_011144_1_2389180_2390715 | -
rxn10405_c0: fatty-acid--CoA ligase (anteiso-C15:0) | ATP + CoA + fa4 → AMP + PPi + Anteiso-C15:0 CoA | cytosol | 6.2.1.2, 6.2.1.3 | NC_011144_1_2306862_2308418 or NC_011144_1_2389180_2390715 | -
rxn10406_c0: fatty-acid--CoA ligase (Iso-C15:0) | ATP + CoA + fa3 → AMP + PPi + Iso-C15:0 CoA | cytosol | 6.2.1.2, 6.2.1.3 | NC_011144_1_2306862_2308418 or NC_011144_1_2389180_2390715 | -
rxn10407_c0: fatty-acid--CoA ligase (Iso-C16:0) | ATP + CoA + fa6 → AMP + PPi + Iso-C16:0 CoA | cytosol | 6.2.1.2, 6.2.1.3 | NC_011144_1_2306862_2308418 or NC_011144_1_2389180_2390715 | -
rxn10409_c0: fatty-acid--CoA ligase (Iso-C17:0) | ATP + CoA + fa11 → AMP + PPi + Iso-C17:0 CoA | cytosol | 6.2.1.2, 6.2.1.3 | NC_011144_1_2306862_2308418 or NC_011144_1_2389180_2390715 | -
rxn12282_c0: acyl coa transferase (c18:1(c9)) | ATP + CoA + Oleate → H+ + AMP + PPi + cis-octadec-9-enoyl-coa | cytosol | 6.2.1.2, 6.2.1.3 | NC_011144_1_2306862_2308418 or NC_011144_1_2389180_2390715 | -